B_wexlerae (DriesClose/Validation-PaRMMoSaHN): D-galactose detoxification
Organism: an organism or community that the file does not name
7 reactions and 3 genes.

1. UDPglucose 4-epimerase (rxn00214_c0), EC 5.1.3.2
   UDP-glucose ⇌ UDP-galactose  (cytosol)
   Genes: KMAKEL_04515
   MetaNetX MNXR105057

2. UTP:alpha-D-galactose-1-phosphate uridylyltransferase (rxn00355_c0), EC 2.7.7.64, 2.7.7.10
   UTP + D-Galactose 1-phosphate ⇌ PPi + UDP-galactose  (cytosol)
   Genes: KMAKEL_06465 or KMAKEL_17795
   KEGG R00502; MetaNetX MNXR100014

3. UDP-N-acetyl-D-glucosamine 4-epimerase (rxn00295_c0), EC 5.1.3.7
   UDP-N-acetylglucosamine ⇌ UDP-N-acetyl-D-galactosamine  (cytosol)
   Genes: KMAKEL_04515
   KEGG R00418; MetaNetX MNXR105027

4. ATP:D-galactose 1-phosphotransferase (rxn00808_c0), EC 2.7.1.6
   ATP + Galactose → H+ + ADP + D-Galactose 1-phosphate  (cytosol)
   KEGG R01092; MetaNetX MNXR99985

5. dTDPglucose 4-epimerase (rxn02138_c0), EC 5.1.3.2
   dTDPglucose ⇌ dTDP-galactose  (cytosol)
   Genes: KMAKEL_04515
   KEGG R02984; MetaNetX MNXR107867

6. ATP:D-galactose 1-phosphotransferase (rxn15120_c0), EC 2.7.1.6
   ATP + beta D-Galactose → H+ + ADP + D-Galactose 1-phosphate  (cytosol)

7. ATP:D-galactose 1-phosphotransferase (rxn15121_c0), EC 2.7.1.6
   ATP + alpha-D-Galactose → H+ + ADP + D-Galactose 1-phosphate  (cytosol)

Genes: KMAKEL_04515, KMAKEL_06465, KMAKEL_17795